AGORA2 Achromobacter xylosoxidans NBRC 15126: Fatty acid synthesis (part 1 of 2)
Organism: Achromobacter xylosoxidans NBRC 15126
169 reactions and 88 genes.

- cis-dec-3-enoyl-[acyl-carrier protein] (n-C10:1) + H+ + Malonyl-[acyl-carrier protein] -> 3-oxo-cis-dodec-5-enoyl-[acyl-carrier protein] + acyl carrier protein + CO2 in the cytosol. 3-oxoacyl-[acyl-carrier-protein] synthase (n-C12:1) (EC 2.3.1.41), no gene assigned.
- H+ + Malonyl-[acyl-carrier protein] + cis-tetradec-7-enoyl-[acyl-carrier protein] (n-C14:1) -> 3-oxo-cis-palm-9-eoyl-[acyl-carrier protein] + acyl carrier protein + CO2 in the cytosol. 3-oxoacyl-[acyl-carrier-protein] synthase (n-C16:1) (EC 2.3.1.41), no gene assigned.
- H+ + cis-hexadec-9-enoyl-[acyl-carrier protein] (n-C16:1) + Malonyl-[acyl-carrier protein] -> 3-oxo-cis-vacc-11-enoyl-[acyl-carrier protein] + acyl carrier protein + CO2 in the cytosol. 3-oxoacyl-[acyl-carrier-protein] synthase (n-C18:1) (EC 2.3.1.41), no gene assigned.
- 2-methylpropionyl-ACP,isobutyryl-ACP + H+ + Malonyl-[acyl-carrier protein] -> 4-methyl-3-oxo-pentanoyl-ACP + acyl carrier protein + CO2 in the cytosol. 2-methylpropionyl-ACPmalonyl-[acyl-carrier-protein] C-acyltransferase (decarboxylating) (EC 2.3.1.41), encoded by g.208127.CDS.1027 and g.208127.CDS.1468.
- 4-methyl-3-oxo-pentanoyl-ACP + H+ + NADPH <-> 4-methyl-3-hydroxy-pentanoyl-ACP + NADP+ in the cytosol. 4-methyl-3-oxo-pentanoyl-ACPNADP+ oxidoreductase (EC 1.1.1.100), encoded by g.208127.CDS.1771 or g.208127.CDS.5833 or g.208127.CDS.2528 or g.208127.CDS.3345 or g.208127.CDS.763 or g.208127.CDS.1268 or g.208127.CDS.3129 or g.208127.CDS.3728 or g.208127.CDS.1132 or g.208127.CDS.3599 or g.208127.CDS.5619 or g.208127.CDS.5843 or g.208127.CDS.1721 or g.208127.CDS.5198 or g.208127.CDS.5806 or g.208127.CDS.4999 or g.208127.CDS.377 or g.208127.CDS.2927 or g.208127.CDS.5456 or g.208127.CDS.4113 or g.208127.CDS.5255 or g.208127.CDS.4948 or g.208127.CDS.4038 or g.208127.CDS.1092 or g.208127.CDS.4485 or g.208127.CDS.4033 or g.208127.CDS.5315 or g.208127.CDS.1968 or g.208127.CDS.3026 or g.208127.CDS.4144 or g.208127.CDS.1501.
- 4-methyl-3-hydroxy-pentanoyl-ACP -> 4-methyl-trans-pent-2-enoyl-ACP + H2O in the cytosol. 4-methyl-3-hydroxy-pentanoyl-ACP hydro-lyase (EC 4.2.1.59), encoded by g.208127.CDS.2518.
- 4-methyl-trans-pent-2-enoyl-ACP + H+ + NADPH -> 4-methyl-pentanoyl-ACP + NADP+ in the cytosol. 4mtpent2eACP[c][e]:nad[c]P+ oxidoreductase (A-specific) (EC 1.3.1.10), encoded by g.208127.CDS.918 or g.208127.CDS.3467.
- 4-methyl-pentanoyl-ACP + H+ + Malonyl-[acyl-carrier protein] -> 6-methyl-3-oxo-heptanoyl-ACP + acyl carrier protein + CO2 in the cytosol. 4-methyl-pentanoyl-ACPmalonyl-[acyl-carrier-protein] C-acyltransferase (decarboxylating) (EC 2.3.1.41), encoded by g.208127.CDS.1468 and g.208127.CDS.1027.
- 6-methyl-3-oxo-heptanoyl-ACP + H+ + NADPH <-> 6-methyl-3-hydroxy-heptanoyl-ACP + NADP+ in the cytosol. 6-methyl-3-oxo-heptanoyl-ACPNADP+ oxidoreductase (EC 1.1.1.100), encoded by g.208127.CDS.3599 or g.208127.CDS.3728 or g.208127.CDS.1132 or g.208127.CDS.1721 or g.208127.CDS.5843 or g.208127.CDS.5619 or g.208127.CDS.763 or g.208127.CDS.3345 or g.208127.CDS.1771 or g.208127.CDS.5833 or g.208127.CDS.2528 or g.208127.CDS.3129 or g.208127.CDS.1268 or g.208127.CDS.4485 or g.208127.CDS.5315 or g.208127.CDS.4033 or g.208127.CDS.1092 or g.208127.CDS.1501 or g.208127.CDS.4144 or g.208127.CDS.3026 or g.208127.CDS.1968 or g.208127.CDS.5806 or g.208127.CDS.5198 or g.208127.CDS.4948 or g.208127.CDS.4038 or g.208127.CDS.5255 or g.208127.CDS.4113 or g.208127.CDS.5456 or g.208127.CDS.4999 or g.208127.CDS.2927 or g.208127.CDS.377.
- 6-methyl-3-hydroxy-heptanoyl-ACP -> 6-methyl-trans-hept-2-enoyl-ACP + H2O in the cytosol. 6-methyl-3-hydroxy-heptanoyl-ACP hydro-lyase (EC 4.2.1.59), encoded by g.208127.CDS.2518.
- 6-methyl-trans-hept-2-enoyl-ACP + H+ + NADPH -> 6-methyl-heptanoyl-ACP + NADP+ in the cytosol. 6mthept2eACP[c][e]:nad[c]P+ oxidoreductase (A-specific) (EC 1.3.1.10), encoded by g.208127.CDS.918 or g.208127.CDS.3467.
- 6-methyl-heptanoyl-ACP + H+ + Malonyl-[acyl-carrier protein] -> 8-methyl-3-oxo-nonanoyl-ACP + acyl carrier protein + CO2 in the cytosol. 6-methyl-heptanoyl-ACPmalonyl-[acyl-carrier-protein] C-acyltransferase (decarboxylating) (EC 2.3.1.41), encoded by g.208127.CDS.1027 and g.208127.CDS.1468.
- 8-methyl-3-oxo-nonanoyl-ACP + H+ + NADPH <-> 8-methyl-3-hydroxy-nonanoyl-ACP + NADP+ in the cytosol. 8-methyl-3-oxo-nonanoyl-ACPNADP+ oxidoreductase (EC 1.1.1.100), encoded by g.208127.CDS.5619 or g.208127.CDS.1721 or g.208127.CDS.5843 or g.208127.CDS.3728 or g.208127.CDS.1132 or g.208127.CDS.3599 or g.208127.CDS.1268 or g.208127.CDS.3129 or g.208127.CDS.1771 or g.208127.CDS.5833 or g.208127.CDS.2528 or g.208127.CDS.763 or g.208127.CDS.3345 or g.208127.CDS.4144 or g.208127.CDS.3026 or g.208127.CDS.1968 or g.208127.CDS.1501 or g.208127.CDS.4485 or g.208127.CDS.5315 or g.208127.CDS.4033 or g.208127.CDS.1092 or g.208127.CDS.5456 or g.208127.CDS.4999 or g.208127.CDS.377 or g.208127.CDS.2927 or g.208127.CDS.4948 or g.208127.CDS.4038 or g.208127.CDS.4113 or g.208127.CDS.5255 or g.208127.CDS.5198 or g.208127.CDS.5806.
- 8-methyl-3-hydroxy-nonanoyl-ACP -> 8-methyl-trans-non-2-enoyl-ACP + H2O in the cytosol. 8-methyl-3-hydroxy-nonanoyl-ACP hydro-lyase (EC 4.2.1.59), encoded by g.208127.CDS.2518.
- 8-methyl-trans-non-2-enoyl-ACP + H+ + NADPH -> 8-methyl-nonanoyl-ACP + NADP+ in the cytosol. 8mtnon2eACP[c][e]:nad[c]P+ oxidoreductase (A-specific) (EC 1.3.1.10), encoded by g.208127.CDS.918 or g.208127.CDS.3467.
- 8-methyl-nonanoyl-ACP + H+ + Malonyl-[acyl-carrier protein] -> 10-methyl-3-oxo-undecanoyl-ACP + acyl carrier protein + CO2 in the cytosol. 8-methyl-nonanoyl-ACPmalonyl-[acyl-carrier-protein] C-acyltransferase (decarboxylating) (EC 2.3.1.41), encoded by g.208127.CDS.1027 and g.208127.CDS.1468.
- 10-methyl-3-oxo-undecanoyl-ACP + H+ + NADPH <-> 10-methyl-3-hydroxy-undecanoyl-ACP + NADP+ in the cytosol. 10-methyl-3-oxo-undecanoyl-ACPNADP+ oxidoreductase (EC 1.1.1.100), encoded by g.208127.CDS.3129 or g.208127.CDS.1268 or g.208127.CDS.3345 or g.208127.CDS.763 or g.208127.CDS.2528 or g.208127.CDS.1771 or g.208127.CDS.5833 or g.208127.CDS.5843 or g.208127.CDS.1721 or g.208127.CDS.5619 or g.208127.CDS.3599 or g.208127.CDS.1132 or g.208127.CDS.3728 or g.208127.CDS.4113 or g.208127.CDS.5255 or g.208127.CDS.4948 or g.208127.CDS.4038 or g.208127.CDS.377 or g.208127.CDS.4999 or g.208127.CDS.2927 or g.208127.CDS.5456 or g.208127.CDS.5806 or g.208127.CDS.5198 or g.208127.CDS.1501 or g.208127.CDS.3026 or g.208127.CDS.1968 or g.208127.CDS.4144 or g.208127.CDS.1092 or g.208127.CDS.4485 or g.208127.CDS.4033 or g.208127.CDS.5315.
- 10-methyl-3-hydroxy-undecanoyl-ACP -> 10-methyl-trans-undec-2-enoyl-ACP + H2O in the cytosol. 10-methyl-3-hydroxy-undecanoyl-ACP hydro-lyase (EC 4.2.1.59), encoded by g.208127.CDS.2518.
- 10-methyl-trans-undec-2-enoyl-ACP + H+ + NADPH -> 10-methyl-undecanoyl-ACP + NADP+ in the cytosol. 10mtundec2eACP[c][e]:nad[c]P+ oxidoreductase (A-specific) (EC 1.3.1.10), encoded by g.208127.CDS.918 or g.208127.CDS.3467.
- 10-methyl-undecanoyl-ACP + H+ + Malonyl-[acyl-carrier protein] -> 12-methyl-3-oxo-tridecanoyl-ACP + acyl carrier protein + CO2 in the cytosol. 10-methyl-undecanoyl-ACPmalonyl-[acyl-carrier-protein] C-acyltransferase (decarboxylating) (EC 2.3.1.41), encoded by g.208127.CDS.1027 and g.208127.CDS.1468.
- 12-methyl-3-oxo-tridecanoyl-ACP + H+ + NADPH <-> 12-methyl-3-hydroxy-tridecanoyl-ACP + NADP+ in the cytosol. 12-methyl-3-oxo-tridecanoyl-ACPNADP+ oxidoreductase (EC 1.1.1.100), encoded by g.208127.CDS.1501 or g.208127.CDS.1968 or g.208127.CDS.3026 or g.208127.CDS.4144 or g.208127.CDS.1092 or g.208127.CDS.4485 or g.208127.CDS.5315 or g.208127.CDS.4033 or g.208127.CDS.4113 or g.208127.CDS.5255 or g.208127.CDS.4038 or g.208127.CDS.4948 or g.208127.CDS.377 or g.208127.CDS.4999 or g.208127.CDS.2927 or g.208127.CDS.5456 or g.208127.CDS.5806 or g.208127.CDS.5198 or g.208127.CDS.5843 or g.208127.CDS.1721 or g.208127.CDS.5619 or g.208127.CDS.3599 or g.208127.CDS.3728 or g.208127.CDS.1132 or g.208127.CDS.3129 or g.208127.CDS.1268 or g.208127.CDS.3345 or g.208127.CDS.763 or g.208127.CDS.2528 or g.208127.CDS.1771 or g.208127.CDS.5833.
- 12-methyl-3-hydroxy-tridecanoyl-ACP -> 12-methyl-trans-tridec-2-enoyl-ACP + H2O in the cytosol. 12-methyl-3-hydroxy-tridecanoyl-ACP hydro-lyase (EC 4.2.1.59), encoded by g.208127.CDS.2518.
- 12-methyl-trans-tridec-2-enoyl-ACP + H+ + NADPH -> 12-methyl-tridecanoyl-ACP + NADP+ in the cytosol. 12mttritec2eACP[c][e]:nad[c]P+ oxidoreductase (A-specific) (EC 1.3.1.10), encoded by g.208127.CDS.3467 or g.208127.CDS.918.
- 12-methyl-tridecanoyl-ACP + H+ + Malonyl-[acyl-carrier protein] -> 14-methyl-3-oxo-pentadecanoyl-ACP + acyl carrier protein + CO2 in the cytosol. 12-methyl-tridecanoyl-ACPmalonyl-[acyl-carrier-protein] C-acyltransferase (decarboxylating) (EC 2.3.1.41), encoded by g.208127.CDS.1027 and g.208127.CDS.1468.
- 14-methyl-3-oxo-pentadecanoyl-ACP + H+ + NADPH <-> 14-methyl-3-hydroxy-pentadecanoyl-ACP + NADP+ in the cytosol. 14-methyl-3-oxo-pentadecanoyl-ACPNADP+ oxidoreductase (EC 1.1.1.100), encoded by g.208127.CDS.5843 or g.208127.CDS.1721 or g.208127.CDS.5619 or g.208127.CDS.3599 or g.208127.CDS.3728 or g.208127.CDS.1132 or g.208127.CDS.3129 or g.208127.CDS.1268 or g.208127.CDS.3345 or g.208127.CDS.763 or g.208127.CDS.2528 or g.208127.CDS.1771 or g.208127.CDS.5833 or g.208127.CDS.1501 or g.208127.CDS.1968 or g.208127.CDS.3026 or g.208127.CDS.4144 or g.208127.CDS.1092 or g.208127.CDS.5315 or g.208127.CDS.4485 or g.208127.CDS.4033 or g.208127.CDS.5255 or g.208127.CDS.4113 or g.208127.CDS.4038 or g.208127.CDS.4948 or g.208127.CDS.377 or g.208127.CDS.4999 or g.208127.CDS.2927 or g.208127.CDS.5456 or g.208127.CDS.5806 or g.208127.CDS.5198.
- 14-methyl-3-hydroxy-pentadecanoyl-ACP -> 14-methyl-trans-pentadec-2-enoyl-ACP + H2O in the cytosol. 14-methyl-3-hydroxy-pentadecanoyl-ACP hydro-lyase (EC 4.2.1.59), encoded by g.208127.CDS.2518.
- 14-methyl-trans-pentadec-2-enoyl-ACP + H+ + NADPH -> 14-methyl-pentadecanoyl-ACP + NADP+ in the cytosol. 14mtpentdec2eACP[c][e]:nad[c]P+ oxidoreductase (A-specific) (EC 1.3.1.10), encoded by g.208127.CDS.3467 or g.208127.CDS.918.
- 14-methyl-trans-pentadec-2-enoyl-ACP + H+ + NADH -> 14-methyl-pentadecanoyl-ACP + NAD+ in the cytosol. 14-methyl-trans-pentadec-2-enoyl-ACPNAD+ oxidoreductase (A-specific) (EC 1.3.1.9), encoded by g.208127.CDS.5371 or g.208127.CDS.186.
- 12-methyl-trans-tridec-2-enoyl-ACP + H+ + NADH -> 12-methyl-tridecanoyl-ACP + NAD+ in the cytosol. 12-methyl-trans-tridec-2-enoyl-ACPNAD+ oxidoreductase (A-specific) (EC 1.3.1.9), encoded by g.208127.CDS.186 or g.208127.CDS.5371.
- 10-methyl-trans-undec-2-enoyl-ACP + H+ + NADH -> 10-methyl-undecanoyl-ACP + NAD+ in the cytosol. 10-methyl-trans-undec-2-enoyl-ACPNAD+ oxidoreductase (A-specific) (EC 1.3.1.9), encoded by g.208127.CDS.5371 or g.208127.CDS.186.
- 8-methyl-trans-non-2-enoyl-ACP + H+ + NADH -> 8-methyl-nonanoyl-ACP + NAD+ in the cytosol. 8-methyl-trans-non-2-enoyl-ACPNAD+ oxidoreductase (A-specific) (EC 1.3.1.9), encoded by g.208127.CDS.5371 or g.208127.CDS.186.
- 6-methyl-trans-hept-2-enoyl-ACP + H+ + NADH -> 6-methyl-heptanoyl-ACP + NAD+ in the cytosol. 6-methyl-trans-hept-2-enoyl-ACPNAD+ oxidoreductase (A-specific) (EC 1.3.1.9), encoded by g.208127.CDS.186 or g.208127.CDS.5371.
- 4-methyl-trans-pent-2-enoyl-ACP + H+ + NADH -> 4-methyl-pentanoyl-ACP + NAD+ in the cytosol. 4-methyl-trans-pent-2-enoyl-ACPNAD+ oxidoreductase (A-specific) (EC 1.3.1.9), encoded by g.208127.CDS.5371 or g.208127.CDS.186.
- 3-methylbutanoyl-ACP,isovaleryl-ACP + H+ + Malonyl-[acyl-carrier protein] -> 5-methyl-3-oxo-hexanoyl-ACP + acyl carrier protein + CO2 in the cytosol. 3-methylbutanoyl-ACPmalonyl-[acyl-carrier-protein] C-acyltransferase (decarboxylating) (EC 2.3.1.41), encoded by g.208127.CDS.1468 and g.208127.CDS.1027.
- 5-methyl-3-oxo-hexanoyl-ACP + H+ + NADPH <-> 5-methyl-3-hydroxy-hexanoyl-ACP + NADP+ in the cytosol. 5-methyl-3-oxo-hexanoyl-ACPNADP+ oxidoreductase (EC 1.1.1.100), encoded by g.208127.CDS.1721 or g.208127.CDS.5843 or g.208127.CDS.5619 or g.208127.CDS.3599 or g.208127.CDS.3728 or g.208127.CDS.1132 or g.208127.CDS.3129 or g.208127.CDS.1268 or g.208127.CDS.763 or g.208127.CDS.3345 or g.208127.CDS.1771 or g.208127.CDS.2528 or g.208127.CDS.5833 or g.208127.CDS.1501 or g.208127.CDS.4144 or g.208127.CDS.3026 or g.208127.CDS.1968 or g.208127.CDS.4485 or g.208127.CDS.5315 or g.208127.CDS.4033 or g.208127.CDS.1092 or g.208127.CDS.4948 or g.208127.CDS.4038 or g.208127.CDS.4113 or g.208127.CDS.5255 or g.208127.CDS.5456 or g.208127.CDS.377 or g.208127.CDS.4999 or g.208127.CDS.2927 or g.208127.CDS.5806 or g.208127.CDS.5198.
- 5-methyl-3-hydroxy-hexanoyl-ACP -> 5-methyl-trans-hex-2-enoyl-ACP + H2O in the cytosol. 5-methyl-3-hydroxy-hexanoyl-ACP hydro-lyase (EC 4.2.1.59), encoded by g.208127.CDS.2518.
- 5-methyl-trans-hex-2-enoyl-ACP + H+ + NADPH -> 5-methyl-hexanoyl-ACP + NADP+ in the cytosol. 5mthex2eACP[c][e]:nad[c]P+ oxidoreductase (A-specific) (EC 1.3.1.10), encoded by g.208127.CDS.3467 or g.208127.CDS.918.
- 5-methyl-hexanoyl-ACP + H+ + Malonyl-[acyl-carrier protein] -> 7-methyl-3-oxo-octanoyl-ACP + acyl carrier protein + CO2 in the cytosol. 5-methyl-hexanoyl-ACPmalonyl-[acyl-carrier-protein] C-acyltransferase (decarboxylating) (EC 2.3.1.41), encoded by g.208127.CDS.1027 and g.208127.CDS.1468.
- 7-methyl-3-oxo-octanoyl-ACP + H+ + NADPH <-> 7-methyl-3-hydroxy-octanoyl-ACP + NADP+ in the cytosol. 7-methyl-3-oxo-octanoyl-ACPNADP+ oxidoreductase (EC 1.1.1.100), encoded by g.208127.CDS.5843 or g.208127.CDS.1721 or g.208127.CDS.5619 or g.208127.CDS.3599 or g.208127.CDS.1132 or g.208127.CDS.3728 or g.208127.CDS.3129 or g.208127.CDS.1268 or g.208127.CDS.3345 or g.208127.CDS.763 or g.208127.CDS.5833 or g.208127.CDS.1771 or g.208127.CDS.2528 or g.208127.CDS.1501 or g.208127.CDS.1968 or g.208127.CDS.3026 or g.208127.CDS.4144 or g.208127.CDS.1092 or g.208127.CDS.4033 or g.208127.CDS.4485 or g.208127.CDS.5315 or g.208127.CDS.5255 or g.208127.CDS.4113 or g.208127.CDS.4948 or g.208127.CDS.4038 or g.208127.CDS.4999 or g.208127.CDS.2927 or g.208127.CDS.377 or g.208127.CDS.5456 or g.208127.CDS.5806 or g.208127.CDS.5198.
- 7-methyl-3-hydroxy-octanoyl-ACP -> 7-methyl-trans-oct-2-enoyl-ACP + H2O in the cytosol. 7-methyl-3-hydroxy-octanoyl-ACP hydro-lyase (EC 4.2.1.59), encoded by g.208127.CDS.2518.
- 7-methyl-trans-oct-2-enoyl-ACP + H+ + NADPH -> 7-methyl-octanoyl-ACP + NADP+ in the cytosol. 7mtoct2eACP[c][e]:nad[c]P+ oxidoreductase (A-specific) (EC 1.3.1.10), encoded by g.208127.CDS.3467 or g.208127.CDS.918.
- 7-methyl-octanoyl-ACP + H+ + Malonyl-[acyl-carrier protein] -> 9-methyl-3-oxo-decanoyl-ACP + acyl carrier protein + CO2 in the cytosol. 7-methyl-octanoyl-ACPmalonyl-[acyl-carrier-protein] C-acyltransferase (decarboxylating) (EC 2.3.1.41), encoded by g.208127.CDS.1468 and g.208127.CDS.1027.
- 9-methyl-3-oxo-decanoyl-ACP + H+ + NADPH <-> 9-methyl-3-hydroxy-decanoyl-ACP + NADP+ in the cytosol. 9-methyl-3-oxo-decanoyl-ACPNADP+ oxidoreductase (EC 1.1.1.100), encoded by g.208127.CDS.5843 or g.208127.CDS.1721 or g.208127.CDS.5619 or g.208127.CDS.3599 or g.208127.CDS.3728 or g.208127.CDS.1132 or g.208127.CDS.3129 or g.208127.CDS.1268 or g.208127.CDS.3345 or g.208127.CDS.763 or g.208127.CDS.1771 or g.208127.CDS.5833 or g.208127.CDS.2528 or g.208127.CDS.1501 or g.208127.CDS.3026 or g.208127.CDS.1968 or g.208127.CDS.4144 or g.208127.CDS.1092 or g.208127.CDS.4485 or g.208127.CDS.5315 or g.208127.CDS.4033 or g.208127.CDS.4113 or g.208127.CDS.5255 or g.208127.CDS.4948 or g.208127.CDS.4038 or g.208127.CDS.377 or g.208127.CDS.2927 or g.208127.CDS.4999 or g.208127.CDS.5456 or g.208127.CDS.5806 or g.208127.CDS.5198.
- 9-methyl-3-hydroxy-decanoyl-ACP -> 9-methyl-trans-dec-2-enoyl-ACP + H2O in the cytosol. 9-methyl-3-hydroxy-decanoyl-ACP hydro-lyase (EC 4.2.1.59), encoded by g.208127.CDS.2518.
- 9-methyl-trans-dec-2-enoyl-ACP + H+ + NADPH -> 9-methyl-decanoyl-ACP + NADP+ in the cytosol. 9mtdec2eACP[c][e]:nad[c]P+ oxidoreductase (A-specific (EC 1.3.1.10), encoded by g.208127.CDS.3467 or g.208127.CDS.918.
- 9-methyl-decanoyl-ACP + H+ + Malonyl-[acyl-carrier protein] -> 11-methyl-3-oxo-dodecanoyl-ACP + acyl carrier protein + CO2 in the cytosol. 9-methyl-decanoyl-ACPmalonyl-[acyl-carrier-protein] C-acyltransferase (decarboxylating) (EC 2.3.1.41), encoded by g.208127.CDS.1027 and g.208127.CDS.1468.
- 11-methyl-3-oxo-dodecanoyl-ACP + H+ + NADPH <-> 11-methyl-3-hydroxy-dodecanoyl-ACP + NADP+ in the cytosol. 11-methyl-3-oxo-dodecanoyl-ACPNADP+ oxidoreductase (EC 1.1.1.100), encoded by g.208127.CDS.3599 or g.208127.CDS.3728 or g.208127.CDS.1132 or g.208127.CDS.1721 or g.208127.CDS.5843 or g.208127.CDS.5619 or g.208127.CDS.763 or g.208127.CDS.3345 or g.208127.CDS.1771 or g.208127.CDS.2528 or g.208127.CDS.5833 or g.208127.CDS.3129 or g.208127.CDS.1268 or g.208127.CDS.4485 or g.208127.CDS.4033 or g.208127.CDS.5315 or g.208127.CDS.1092 or g.208127.CDS.1501 or g.208127.CDS.4144 or g.208127.CDS.3026 or g.208127.CDS.1968 or g.208127.CDS.5806 or g.208127.CDS.5198 or g.208127.CDS.4948 or g.208127.CDS.4038 or g.208127.CDS.4113 or g.208127.CDS.5255 or g.208127.CDS.5456 or g.208127.CDS.4999 or g.208127.CDS.377 or g.208127.CDS.2927.
- 11-methyl-3-hydroxy-dodecanoyl-ACP -> 11-methyl-trans-dodec-2-enoyl-ACP + H2O in the cytosol. 11-methyl-3-hydroxy-dodecanoyl-ACP hydro-lyase (EC 4.2.1.59), encoded by g.208127.CDS.2518.
- 11-methyl-trans-dodec-2-enoyl-ACP + H+ + NADPH -> 11-methyl-dodecanoyl-ACP + NADP+ in the cytosol. 11mtddec2eACP[c][e]:nad[c]P+ oxidoreductase (A-specific) (EC 1.3.1.10), encoded by g.208127.CDS.3467 or g.208127.CDS.918.
- 11-methyl-dodecanoyl-ACP + H+ + Malonyl-[acyl-carrier protein] -> 13-methyl-3-oxo-tetra-decanoyl-ACP + acyl carrier protein + CO2 in the cytosol. 11-methyl-dodecanoyl-ACPmalonyl-[acyl-carrier-protein] C-acyltransferase (decarboxylating) (EC 2.3.1.41), encoded by g.208127.CDS.1468 and g.208127.CDS.1027.
- 13-methyl-3-oxo-tetra-decanoyl-ACP + H+ + NADPH <-> 13-methyl-3-hydroxy-tetra-decanoyl-ACP + NADP+ in the cytosol. 13-methyl-3-oxo-tetra-decanoyl-ACPNADP+ oxidoreductase (EC 1.1.1.100), encoded by g.208127.CDS.2927 or g.208127.CDS.377 or g.208127.CDS.4999 or g.208127.CDS.5456 or g.208127.CDS.5255 or g.208127.CDS.4113 or g.208127.CDS.4038 or g.208127.CDS.4948 or g.208127.CDS.5198 or g.208127.CDS.5806 or g.208127.CDS.1968 or g.208127.CDS.3026 or g.208127.CDS.4144 or g.208127.CDS.1501 or g.208127.CDS.1092 or g.208127.CDS.4485 or g.208127.CDS.4033 or g.208127.CDS.5315 or g.208127.CDS.1268 or g.208127.CDS.3129 or g.208127.CDS.1771 or g.208127.CDS.5833 or g.208127.CDS.2528 or g.208127.CDS.3345 or g.208127.CDS.763 or g.208127.CDS.5619 or g.208127.CDS.5843 or g.208127.CDS.1721 or g.208127.CDS.3728 or g.208127.CDS.1132 or g.208127.CDS.3599.
- 13-methyl-3-hydroxy-tetra-decanoyl-ACP -> 13-methyl-trans-tetra-dec-2-enoyl-ACP + H2O in the cytosol. 13-methyl-3-hydroxy-tetra-decanoyl-ACP hydro-lyase (EC 4.2.1.59), encoded by g.208127.CDS.2518.
- 13-methyl-trans-tetra-dec-2-enoyl-ACP + H+ + NADPH -> 13-methyl-tetra-decanoyl-ACP + NADP+ in the cytosol. 13mtmrs2eACP[c][e]:nad[c]P+ oxidoreductase (A-specific) (EC 1.3.1.10), encoded by g.208127.CDS.3467 or g.208127.CDS.918.
- 13-methyl-tetra-decanoyl-ACP + H+ + Malonyl-[acyl-carrier protein] -> 15-methyl-3-oxo-hexa-decanoyl-ACP + acyl carrier protein + CO2 in the cytosol. 13-methyl-tetra-decanoyl-ACPmalonyl-[acyl-carrier-protein] C-acyltransferase (decarboxylating) (EC 2.3.1.41), encoded by g.208127.CDS.1468 and g.208127.CDS.1027.
- 15-methyl-3-oxo-hexa-decanoyl-ACP + H+ + NADPH <-> 15-methyl-3-hydroxy-hexa-decanoyl-ACP + NADP+ in the cytosol. 15-methyl-3-oxo-hexa-decanoyl-ACPNADP+ oxidoreductase (EC 1.1.1.100), encoded by g.208127.CDS.1268 or g.208127.CDS.3129 or g.208127.CDS.1771 or g.208127.CDS.5833 or g.208127.CDS.2528 or g.208127.CDS.763 or g.208127.CDS.3345 or g.208127.CDS.5619 or g.208127.CDS.1721 or g.208127.CDS.5843 or g.208127.CDS.3728 or g.208127.CDS.1132 or g.208127.CDS.3599 or g.208127.CDS.5456 or g.208127.CDS.4999 or g.208127.CDS.2927 or g.208127.CDS.377 or g.208127.CDS.4948 or g.208127.CDS.4038 or g.208127.CDS.5255 or g.208127.CDS.4113 or g.208127.CDS.5198 or g.208127.CDS.5806 or g.208127.CDS.4144 or g.208127.CDS.1968 or g.208127.CDS.3026 or g.208127.CDS.1501 or g.208127.CDS.4485 or g.208127.CDS.4033 or g.208127.CDS.5315 or g.208127.CDS.1092.
- 15-methyl-3-hydroxy-hexa-decanoyl-ACP -> 15-methyl-trans-hexa-dec-2-enoyl-ACP + H2O in the cytosol. 15-methyl-3-hydroxy-hexa-decanoyl-ACP hydro-lyase (EC 4.2.1.59), encoded by g.208127.CDS.2518.
- 15-methyl-trans-hexa-dec-2-enoyl-ACP + H+ + NADPH -> 15-methyl-hexa-decanoyl-ACP + NADP+ in the cytosol. 15mtpalm2eACP[c][e]:nad[c]P+ oxidoreductase (A-specific) (EC 1.3.1.10), encoded by g.208127.CDS.3467 or g.208127.CDS.918.
- 15-methyl-trans-hexa-dec-2-enoyl-ACP + H+ + NADH -> 15-methyl-hexa-decanoyl-ACP + NAD+ in the cytosol. 15-methyl-trans-hexa-dec-2-enoyl-ACPNAD+ oxidoreductase (A-specific) (EC 1.3.1.9), encoded by g.208127.CDS.5371 or g.208127.CDS.186.
- 13-methyl-trans-tetra-dec-2-enoyl-ACP + H+ + NADH -> 13-methyl-tetra-decanoyl-ACP + NAD+ in the cytosol. 13-methyl-trans-tetra-dec-2-enoyl-ACPNAD+ oxidoreductase (A-specific) (EC 1.3.1.9), encoded by g.208127.CDS.186 or g.208127.CDS.5371.
- 11-methyl-trans-dodec-2-enoyl-ACP + H+ + NADH -> 11-methyl-dodecanoyl-ACP + NAD+ in the cytosol. 11-methyl-trans-dodec-2-enoyl-ACPNAD+ oxidoreductase (A-specific) (EC 1.3.1.9), encoded by g.208127.CDS.186 or g.208127.CDS.5371.
- 9-methyl-trans-dec-2-enoyl-ACP + H+ + NADH -> 9-methyl-decanoyl-ACP + NAD+ in the cytosol. 9-methyl-trans-dec-2-enoyl-ACPNAD+ oxidoreductase (A-specific) (EC 1.3.1.9), encoded by g.208127.CDS.186 or g.208127.CDS.5371.
- 7-methyl-trans-oct-2-enoyl-ACP + H+ + NADH -> 7-methyl-octanoyl-ACP + NAD+ in the cytosol. 7-methyl-trans-oct-2-enoyl-ACPNAD+ oxidoreductase (A-specific) (EC 1.3.1.9), encoded by g.208127.CDS.186 or g.208127.CDS.5371.
- 5-methyl-trans-hex-2-enoyl-ACP + H+ + NADH -> 5-methyl-hexanoyl-ACP + NAD+ in the cytosol. 5-methyl-trans-hex-2-enoyl-ACPNAD+ oxidoreductase (A-specific) (EC 1.3.1.9), encoded by g.208127.CDS.186 or g.208127.CDS.5371.
- 2-methylbutanoyl-ACP,2-methylbutyryl-ACP + H+ + Malonyl-[acyl-carrier protein] -> 4-methyl-3-oxo-hexanoyl-ACP + acyl carrier protein + CO2 in the cytosol. 4-methyl-3-oxo-hexanoyl-ACPmalonyl-[acyl-carrier-protein] C-acyltransferase (decarboxylating) (EC 2.3.1.41), encoded by g.208127.CDS.1027 and g.208127.CDS.1468.
- 4-methyl-3-oxo-hexanoyl-ACP + H+ + NADPH <-> 4-methyl-3-hydroxy-hexanoyl-ACP + NADP+ in the cytosol. 4-methyl-3-oxo-hexanoyl-ACPNADP+ oxidoreductase (EC 1.1.1.100), encoded by g.208127.CDS.5198 or g.208127.CDS.5806 or g.208127.CDS.4999 or g.208127.CDS.377 or g.208127.CDS.2927 or g.208127.CDS.5456 or g.208127.CDS.5255 or g.208127.CDS.4113 or g.208127.CDS.4948 or g.208127.CDS.4038 or g.208127.CDS.1092 or g.208127.CDS.4485 or g.208127.CDS.4033 or g.208127.CDS.5315 or g.208127.CDS.3026 or g.208127.CDS.1968 or g.208127.CDS.4144 or g.208127.CDS.1501 or g.208127.CDS.1771 or g.208127.CDS.5833 or g.208127.CDS.2528 or g.208127.CDS.3345 or g.208127.CDS.763 or g.208127.CDS.1268 or g.208127.CDS.3129 or g.208127.CDS.1132 or g.208127.CDS.3728 or g.208127.CDS.3599 or g.208127.CDS.5619 or g.208127.CDS.5843 or g.208127.CDS.1721.
- 4-methyl-3-hydroxy-hexanoyl-ACP -> 4-methyl-trans-hex-2-enoyl-ACP + H2O in the cytosol. 4-methyl-3-hydroxy-hexanoyl-ACP hydro-lyase (EC 4.2.1.59), encoded by g.208127.CDS.2518.
- 4-methyl-trans-hex-2-enoyl-ACP + H+ + NADPH -> 4-methyl-hexanoyl-ACP + NADP+ in the cytosol. 4mthex2eACP[c][e]:nad[c]P+ oxidoreductase (A-specific) (EC 1.3.1.10), encoded by g.208127.CDS.3467 or g.208127.CDS.918.
- 4-methyl-hexanoyl-ACP + H+ + Malonyl-[acyl-carrier protein] -> 6-methyl-3-oxo-octanoyl-ACP + acyl carrier protein + CO2 in the cytosol. 4-methyl-hexanoyl-ACPmalonyl-[acyl-carrier-protein] C-acyltransferase (decarboxylating) (EC 2.3.1.41), encoded by g.208127.CDS.1468 and g.208127.CDS.1027.
- 6-methyl-3-oxo-octanoyl-ACP + H+ + NADPH <-> 6-methyl-3-hydroxy-octanoyl-ACP + NADP+ in the cytosol. 6-methyl-3-oxo-octanoyl-ACPNADP+ oxidoreductase (EC 1.1.1.100), encoded by g.208127.CDS.4948 or g.208127.CDS.4038 or g.208127.CDS.5255 or g.208127.CDS.4113 or g.208127.CDS.5456 or g.208127.CDS.377 or g.208127.CDS.2927 or g.208127.CDS.4999 or g.208127.CDS.5806 or g.208127.CDS.5198 or g.208127.CDS.1501 or g.208127.CDS.4144 or g.208127.CDS.3026 or g.208127.CDS.1968 or g.208127.CDS.5315 or g.208127.CDS.4485 or g.208127.CDS.4033 or g.208127.CDS.1092 or g.208127.CDS.3129 or g.208127.CDS.1268 or g.208127.CDS.763 or g.208127.CDS.3345 or g.208127.CDS.1771 or g.208127.CDS.5833 or g.208127.CDS.2528 or g.208127.CDS.1721 or g.208127.CDS.5843 or g.208127.CDS.5619 or g.208127.CDS.3599 or g.208127.CDS.1132 or g.208127.CDS.3728.
- 6-methyl-3-hydroxy-octanoyl-ACP -> 6-methyl-trans-oct-2-enoyl-ACP + H2O in the cytosol. 6-methyl-3-hydroxy-octanoyl-ACP hydro-lyase (EC 4.2.1.59), encoded by g.208127.CDS.2518.
- 6-methyl-trans-oct-2-enoyl-ACP + H+ + NADPH -> 6-methyl-octanoyl-ACP + NADP+ in the cytosol. 6mtoct2eACP[c][e]:nad[c]P+ oxidoreductase (A-specific) (EC 1.3.1.10), encoded by g.208127.CDS.3467 or g.208127.CDS.918.
- 6-methyl-octanoyl-ACP + H+ + Malonyl-[acyl-carrier protein] -> 8-methyl-3-oxo-decanoyl-ACP + acyl carrier protein + CO2 in the cytosol. 6-methyl-octanoyl-ACPmalonyl-[acyl-carrier-protein] C-acyltransferase (decarboxylating) (EC 2.3.1.41), encoded by g.208127.CDS.1468 and g.208127.CDS.1027.
- 8-methyl-3-oxo-decanoyl-ACP + H+ + NADPH <-> 8-methyl-3-hydroxy-decanoyl-ACP + NADP+ in the cytosol. 8-methyl-3-oxo-decanoyl-ACPNADP+ oxidoreductase (EC 1.1.1.100), encoded by g.208127.CDS.1092 or g.208127.CDS.4485 or g.208127.CDS.4033 or g.208127.CDS.5315 or g.208127.CDS.1501 or g.208127.CDS.1968 or g.208127.CDS.3026 or g.208127.CDS.4144 or g.208127.CDS.5806 or g.208127.CDS.5198 or g.208127.CDS.4113 or g.208127.CDS.5255 or g.208127.CDS.4948 or g.208127.CDS.4038 or g.208127.CDS.377 or g.208127.CDS.4999 or g.208127.CDS.2927 or g.208127.CDS.5456 or g.208127.CDS.3599 or g.208127.CDS.1132 or g.208127.CDS.3728 or g.208127.CDS.5843 or g.208127.CDS.1721 or g.208127.CDS.5619 or g.208127.CDS.3345 or g.208127.CDS.763 or g.208127.CDS.2528 or g.208127.CDS.1771 or g.208127.CDS.5833 or g.208127.CDS.3129 or g.208127.CDS.1268.
- 8-methyl-3-hydroxy-decanoyl-ACP -> 8-methyl-trans-dec-2-enoyl-ACP + H2O in the cytosol. 8-methyl-3-hydroxy-decanoyl-ACP hydro-lyase (EC 4.2.1.59), encoded by g.208127.CDS.2518.
- 8-methyl-trans-dec-2-enoyl-ACP + H+ + NADPH -> 8-methyl-decanoyl-ACP + NADP+ in the cytosol. 8mtdec2eACP[c][e]:nad[c]P+ oxidoreductase (A-specific) (EC 1.3.1.10), encoded by g.208127.CDS.918 or g.208127.CDS.3467.
- 8-methyl-decanoyl-ACP + H+ + Malonyl-[acyl-carrier protein] -> 10-methyl-3-oxo-dodecanoyl-ACP + acyl carrier protein + CO2 in the cytosol. 8-methyl-decanoyl-ACPmalonyl-[acyl-carrier-protein] C-acyltransferase (decarboxylating) (EC 2.3.1.41), encoded by g.208127.CDS.1027 and g.208127.CDS.1468.
- 10-methyl-3-oxo-dodecanoyl-ACP + H+ + NADPH <-> 10-methyl-3-hydroxy-dodecanoyl-ACP + NADP+ in the cytosol. 10-methyl-3-oxo-dodecanoyl-ACPNADP+ oxidoreductase (EC 1.1.1.100), encoded by g.208127.CDS.5806 or g.208127.CDS.5198 or g.208127.CDS.4113 or g.208127.CDS.5255 or g.208127.CDS.4038 or g.208127.CDS.4948 or g.208127.CDS.4999 or g.208127.CDS.377 or g.208127.CDS.2927 or g.208127.CDS.5456 or g.208127.CDS.1092 or g.208127.CDS.4485 or g.208127.CDS.4033 or g.208127.CDS.5315 or g.208127.CDS.1501 or g.208127.CDS.1968 or g.208127.CDS.3026 or g.208127.CDS.4144 or g.208127.CDS.3345 or g.208127.CDS.763 or g.208127.CDS.1771 or g.208127.CDS.2528 or g.208127.CDS.5833 or g.208127.CDS.3129 or g.208127.CDS.1268 or g.208127.CDS.3599 or g.208127.CDS.1132 or g.208127.CDS.3728 or g.208127.CDS.5843 or g.208127.CDS.1721 or g.208127.CDS.5619.
- 10-methyl-3-hydroxy-dodecanoyl-ACP -> 10-methyl-trans-dodec-2-enoyl-ACP + H2O in the cytosol. 10-methyl-3-hydroxy-dodecanoyl-ACP hydro-lyase (EC 4.2.1.59), encoded by g.208127.CDS.2518.
- 10-methyl-trans-dodec-2-enoyl-ACP + H+ + NADPH -> 10-methyl-dodecanoyl-ACP + NADP+ in the cytosol. 10mtddec2eACP[c][e]:nad[c]P+ oxidoreductase (A-specific) (EC 1.3.1.10), encoded by g.208127.CDS.3467 or g.208127.CDS.918.
- 10-methyl-dodecanoyl-ACP + H+ + Malonyl-[acyl-carrier protein] -> 12-methyl-3-oxo-tetra-decanoyl-ACP + acyl carrier protein + CO2 in the cytosol. 10-methyl-dodecanoyl-ACPmalonyl-[acyl-carrier-protein] C-acyltransferase (decarboxylating) (EC 2.3.1.41), encoded by g.208127.CDS.1468 and g.208127.CDS.1027.
- 12-methyl-3-oxo-tetra-decanoyl-ACP + H+ + NADPH <-> 12-methyl-3-hydroxy-tetra-decanoyl-ACP + NADP+ in the cytosol. 12-methyl-3-oxo-tetra-decanoyl-ACPNADP+ oxidoreductase (EC 1.1.1.100), encoded by g.208127.CDS.1092 or g.208127.CDS.5315 or g.208127.CDS.4485 or g.208127.CDS.4033 or g.208127.CDS.1968 or g.208127.CDS.3026 or g.208127.CDS.4144 or g.208127.CDS.1501 or g.208127.CDS.5198 or g.208127.CDS.5806 or g.208127.CDS.2927 or g.208127.CDS.4999 or g.208127.CDS.377 or g.208127.CDS.5456 or g.208127.CDS.5255 or g.208127.CDS.4113 or g.208127.CDS.4038 or g.208127.CDS.4948 or g.208127.CDS.1132 or g.208127.CDS.3728 or g.208127.CDS.3599 or g.208127.CDS.5619 or g.208127.CDS.5843 or g.208127.CDS.1721 or g.208127.CDS.1771 or g.208127.CDS.5833 or g.208127.CDS.2528 or g.208127.CDS.3345 or g.208127.CDS.763 or g.208127.CDS.1268 or g.208127.CDS.3129.
- 12-methyl-3-hydroxy-tetra-decanoyl-ACP -> 12-methyl-trans-tetra-dec-2-enoyl-ACP + H2O in the cytosol. 12-methyl-3-hydroxy-tetra-decanoyl-ACP hydro-lyase (EC 4.2.1.59), encoded by g.208127.CDS.2518.
- 12-methyl-trans-tetra-dec-2-enoyl-ACP + H+ + NADPH -> 12-methyl-tetra-decanoyl-ACP + NADP+ in the cytosol. 12mtmrs2eACP[c][e]:nad[c]P+ oxidoreductase (A-specific) (EC 1.3.1.10), encoded by g.208127.CDS.3467 or g.208127.CDS.918.
- 12-methyl-tetra-decanoyl-ACP + H+ + Malonyl-[acyl-carrier protein] -> 14-methyl-3-oxo-hexa-decanoyl-ACP + acyl carrier protein + CO2 in the cytosol. 12-methyl-tetra-decanoyl-ACPmalonyl-[acyl-carrier-protein] C-acyltransferase (decarboxylating) (EC 2.3.1.41), encoded by g.208127.CDS.1027 and g.208127.CDS.1468.
- 14-methyl-3-oxo-hexa-decanoyl-ACP + H+ + NADPH <-> 14-methyl-3-hydroxy-hexa-decanoyl-ACP + NADP+ in the cytosol. 14-methyl-3-oxo-hexa-decanoyl-ACPNADP+ oxidoreductase (EC 1.1.1.100), encoded by g.208127.CDS.4033 or g.208127.CDS.4485 or g.208127.CDS.5315 or g.208127.CDS.1092 or g.208127.CDS.1501 or g.208127.CDS.4144 or g.208127.CDS.3026 or g.208127.CDS.1968 or g.208127.CDS.5806 or g.208127.CDS.5198 or g.208127.CDS.4948 or g.208127.CDS.4038 or g.208127.CDS.5255 or g.208127.CDS.4113 or g.208127.CDS.5456 or g.208127.CDS.377 or g.208127.CDS.2927 or g.208127.CDS.4999 or g.208127.CDS.3599 or g.208127.CDS.3728 or g.208127.CDS.1132 or g.208127.CDS.1721 or g.208127.CDS.5843 or g.208127.CDS.5619 or g.208127.CDS.763 or g.208127.CDS.3345 or g.208127.CDS.2528 or g.208127.CDS.1771 or g.208127.CDS.5833 or g.208127.CDS.3129 or g.208127.CDS.1268.
- 14-methyl-3-hydroxy-hexa-decanoyl-ACP -> 14-methyl-trans-hexa-dec-2-enoyl-ACP + H2O in the cytosol. 14-methyl-3-hydroxy-hexa-decanoyl-ACP hydro-lyase (EC 4.2.1.59), encoded by g.208127.CDS.2518.
- 14-methyl-trans-hexa-dec-2-enoyl-ACP + H+ + NADPH -> 14-methyl-hexa-decanoyl-ACP + NADP+ in the cytosol. 14mtpalm2eACP[c][e]:nad[c]P+ oxidoreductase (A-specific) (EC 1.3.1.10), encoded by g.208127.CDS.3467 or g.208127.CDS.918.
- 14-methyl-trans-hexa-dec-2-enoyl-ACP + H+ + NADH -> 14-methyl-hexa-decanoyl-ACP + NAD+ in the cytosol. 14-methyl-trans-hexa-dec-2-enoyl-ACPNAD+ oxidoreductase (A-specific) (EC 1.3.1.9), encoded by g.208127.CDS.5371 or g.208127.CDS.186.
- 12-methyl-trans-tetra-dec-2-enoyl-ACP + H+ + NADH -> 12-methyl-tetra-decanoyl-ACP + NAD+ in the cytosol. 12-methyl-trans-tetra-dec-2-enoyl-ACPNAD+ oxidoreductase (A-specific) (EC 1.3.1.9), encoded by g.208127.CDS.186 or g.208127.CDS.5371.
- 10-methyl-trans-dodec-2-enoyl-ACP + H+ + NADH -> 10-methyl-dodecanoyl-ACP + NAD+ in the cytosol. 10-methyl-trans-dodec-2-enoyl-ACPNAD+ oxidoreductase (A-specific) (EC 1.3.1.9), encoded by g.208127.CDS.5371 or g.208127.CDS.186.
- 8-methyl-trans-dec-2-enoyl-ACP + H+ + NADH -> 8-methyl-decanoyl-ACP + NAD+ in the cytosol. 8-methyl-trans-dec-2-enoyl-ACPNAD+ oxidoreductase (A-specific) (EC 1.3.1.9), encoded by g.208127.CDS.186 or g.208127.CDS.5371.
- 6-methyl-trans-oct-2-enoyl-ACP + H+ + NADH -> 6-methyl-octanoyl-ACP + NAD+ in the cytosol. 6-methyl-trans-oct-2-enoyl-ACPNAD+ oxidoreductase (A-specific) (EC 1.3.1.9), encoded by g.208127.CDS.5371 or g.208127.CDS.186.
- 4-methyl-trans-hex-2-enoyl-ACP + H+ + NADH -> 4-methyl-hexanoyl-ACP + NAD+ in the cytosol. 4-methyl-trans-hex-2-enoyl-ACPNAD+ oxidoreductase (A-specific) (EC 1.3.1.9), encoded by g.208127.CDS.186 or g.208127.CDS.5371.
- H+ + NADH + trans-3-cis-5-dodecenoyl-[acyl-carrier protein] -> cis-dodec-5-enoyl-[acyl-carrier protein] (n-C12:1) + NAD+ in the cytosol. enoyl-[acyl-carrier-protein] reductase (NADH) (n-C12:1) (EC 1.3.1.9), no gene assigned.